Pathway: Biosynthesis of amino acids - Agrobacterium sp. 13-2099-1-2
KEGG pathway agrz01230
Organism: Agrobacterium sp. 13-2099-1-2 (Prokaryotes > Bacteria > Alphaproteobacteria > Agrobacterium)
Derived from the reference map by orthology, which does not show that the pathway is active here.
Class: Pathway map

Valine/isoleucine biosynthesis, pyruvate => valine / 2-oxobutanoate => isoleucine (module M00019, complete in this genome):
(1) Pyruvate => (S)-2-Acetolactate. (S)-2-Acetolactate + CO2 <=> 2 Pyruvate (R00226, EC 2.2.1.6). Catalysed by acetolactate synthase I/II/III large subunit: A6U84_07995, A6U84_08450; acetolactate synthase I/III small subunit: ilvN (A6U84_07990).
(2) (S)-2-Acetolactate <=> 3-Hydroxy-3-methyl-2-oxobutanoic acid (R05071, EC 1.1.1.86). Catalysed by ketol-acid reductoisomerase: ilvC (A6U84_07895).
(3) 3-Hydroxy-3-methyl-2-oxobutanoic acid => (R)-2,3-Dihydroxy-3-methylbutanoate. (R)-2,3-Dihydroxy-3-methylbutanoate + NADP+ <=> 3-Hydroxy-3-methyl-2-oxobutanoic acid + NADPH + H+ (R04440, EC 1.1.1.86). Catalysed by ketol-acid reductoisomerase: ilvC.
Alternative to steps 2-3: (S)-2-Acetolactate => (R)-2,3-Dihydroxy-3-methylbutanoate. (R)-2,3-Dihydroxy-3-methylbutanoate + NADP+ <=> (S)-2-Acetolactate + NADPH + H+ (R04439, EC 1.1.1.86). Catalysed by ketol-acid reductoisomerase: ilvC.
(4) (R)-2,3-Dihydroxy-3-methylbutanoate => 3-Methyl-2-oxobutanoic acid. (R)-2,3-Dihydroxy-3-methylbutanoate <=> 3-Methyl-2-oxobutanoic acid + H2O (R04441, EC 4.2.1.9). Catalysed by dihydroxy-acid dehydratase: ilvD (A6U84_07485).
(5) 3-Methyl-2-oxobutanoic acid <=> L-Valine. L-Valine + 2-Oxoglutarate <=> 3-Methyl-2-oxobutanoic acid + L-Glutamate (R01214, EC 2.6.1.42). Catalysed by branched-chain amino acid aminotransferase: A6U84_02475.
(6) New starting compound: 2-Oxobutanoate => (S)-2-Aceto-2-hydroxybutanoate. Pyruvate + 2-Oxobutanoate <=> (S)-2-Aceto-2-hydroxybutanoate + CO2 (R08648, EC 2.2.1.6). Catalysed by acetolactate synthase I/II/III large subunit: A6U84_07995, A6U84_08450; acetolactate synthase I/III small subunit: ilvN.
(7) (S)-2-Aceto-2-hydroxybutanoate <=> (R)-3-Hydroxy-3-methyl-2-oxopentanoate (R05069, EC 1.1.1.86). Catalysed by ketol-acid reductoisomerase: ilvC.
(8) (R)-3-Hydroxy-3-methyl-2-oxopentanoate => (R)-2,3-Dihydroxy-3-methylpentanoate. (R)-2,3-Dihydroxy-3-methylpentanoate + NADP+ <=> (R)-3-Hydroxy-3-methyl-2-oxopentanoate + NADPH + H+ (R05068, EC 1.1.1.86). Catalysed by ketol-acid reductoisomerase: ilvC.
(9) (R)-2,3-Dihydroxy-3-methylpentanoate => (S)-3-Methyl-2-oxopentanoic acid. (R)-2,3-Dihydroxy-3-methylpentanoate <=> (S)-3-Methyl-2-oxopentanoic acid + H2O (R05070, EC 4.2.1.9). Catalysed by dihydroxy-acid dehydratase: ilvD.
(10) (S)-3-Methyl-2-oxopentanoic acid <=> L-Isoleucine. L-Isoleucine + 2-Oxoglutarate <=> (S)-3-Methyl-2-oxopentanoic acid + L-Glutamate (R02199, EC 2.6.1.42). Catalysed by branched-chain amino acid aminotransferase: A6U84_02475.

Lysine biosynthesis, succinyl-DAP pathway, aspartate => lysine (module M00016, complete in this genome):
(1) L-Aspartate => 4-Phospho-L-aspartate. ATP + L-Aspartate <=> ADP + 4-Phospho-L-aspartate (R00480, EC 2.7.2.4). Catalysed by aspartate kinase: A6U84_19525.
(2) 4-Phospho-L-aspartate => L-Aspartate 4-semialdehyde. L-Aspartate 4-semialdehyde + Orthophosphate + NADP+ <=> 4-Phospho-L-aspartate + NADPH + H+ (R02291, EC 1.2.1.11). Catalysed by aspartate-semialdehyde dehydrogenase: A6U84_10180.
(3) L-Aspartate 4-semialdehyde => (2S,4S)-4-Hydroxy-2,3,4,5-tetrahydrodipicolinate. L-Aspartate 4-semialdehyde + Pyruvate <=> (2S,4S)-4-Hydroxy-2,3,4,5-tetrahydrodipicolinate + H2O (R10147, EC 4.3.3.7). Catalysed by 4-hydroxy-tetrahydrodipicolinate synthase: A6U84_02605, dapA (A6U84_03365), A6U84_10235, A6U84_17845, A6U84_24410, A6U84_24625.
(4) (2S,4S)-4-Hydroxy-2,3,4,5-tetrahydrodipicolinate => 2,3,4,5-Tetrahydrodipicolinate. 2,3,4,5-Tetrahydrodipicolinate + NAD+ + H2O <=> (2S,4S)-4-Hydroxy-2,3,4,5-tetrahydrodipicolinate + NADH + H+ (R04198, EC 1.17.1.8). Catalysed by 4-hydroxy-tetrahydrodipicolinate reductase: dapB (A6U84_12865). Alternatively: 2,3,4,5-Tetrahydrodipicolinate + NADP+ + H2O <=> (2S,4S)-4-Hydroxy-2,3,4,5-tetrahydrodipicolinate + NADPH + H+ (R04199, EC 1.17.1.8). Catalysed by 4-hydroxy-tetrahydrodipicolinate reductase: dapB.
(5) 2,3,4,5-Tetrahydrodipicolinate => N-Succinyl-2-L-amino-6-oxoheptanedioate. Succinyl-CoA + 2,3,4,5-Tetrahydrodipicolinate + H2O <=> CoA + N-Succinyl-2-L-amino-6-oxoheptanedioate (R04365, EC 2.3.1.117). Catalysed by 2,3,4,5-tetrahydropyridine-2,6-dicarboxylate N-succinyltransferase: dapD (A6U84_00235).
(6) N-Succinyl-2-L-amino-6-oxoheptanedioate => N-Succinyl-LL-2,6-diaminoheptanedioate. N-Succinyl-LL-2,6-diaminoheptanedioate + 2-Oxoglutarate <=> N-Succinyl-2-L-amino-6-oxoheptanedioate + L-Glutamate (R04475, EC 2.6.1.17). Catalysed by acetylornithine/N-succinyldiaminopimelate aminotransferase: A6U84_00510.
(7) N-Succinyl-LL-2,6-diaminoheptanedioate => LL-2,6-Diaminoheptanedioate. N-Succinyl-LL-2,6-diaminoheptanedioate + H2O <=> Succinate + LL-2,6-Diaminoheptanedioate (R02734, EC 3.5.1.18). Catalysed by succinyl-diaminopimelate desuccinylase: dapE (A6U84_00230).
(8) LL-2,6-Diaminoheptanedioate <=> meso-2,6-Diaminoheptanedioate (R02735, EC 5.1.1.7). Catalysed by diaminopimelate epimerase: dapF (A6U84_11320).
(9) meso-2,6-Diaminoheptanedioate => L-Lysine. meso-2,6-Diaminoheptanedioate <=> L-Lysine + CO2 (R00451, EC 4.1.1.20). Catalysed by diaminopimelate decarboxylase: A6U84_06385, lysA (A6U84_16950).

Histidine biosynthesis, PRPP => histidine (module M00026, complete in this genome):
(1) 5-Phospho-alpha-D-ribose 1-diphosphate => 1-(5-Phospho-D-ribosyl)-ATP. 1-(5-Phospho-D-ribosyl)-ATP + Diphosphate <=> ATP + 5-Phospho-alpha-D-ribose 1-diphosphate (R01071, EC 2.4.2.17). Catalysed by ATP phosphoribosyltransferase: hisG (A6U84_01525); ATP phosphoribosyltransferase regulatory subunit: A6U84_01520.
(2) 1-(5-Phospho-D-ribosyl)-ATP => Phosphoribosyl-AMP. 1-(5-Phospho-D-ribosyl)-ATP + H2O <=> Phosphoribosyl-AMP + Diphosphate (R04035, EC 3.6.1.31). Catalysed by phosphoribosyl-ATP pyrophosphohydrolase: A6U84_12180.
(3) Phosphoribosyl-AMP => 5-(5-Phospho-D-ribosylaminoformimino)-1-(5-phosphoribosyl)-imidazole-4-carboxamide. Phosphoribosyl-AMP + H2O <=> 5-(5-Phospho-D-ribosylaminoformimino)-1-(5-phosphoribosyl)-imidazole-4-carboxamide (R04037, EC 3.5.4.19). Catalysed by phosphoribosyl-AMP cyclohydrolase: hisI (A6U84_06740).
(4) 5-(5-Phospho-D-ribosylaminoformimino)-1-(5-phosphoribosyl)-imidazole-4-carboxamide <=> N-(5'-Phospho-D-1'-ribulosylformimino)-5-amino-1-(5''-phospho-D-ribosyl)-4-imidazolecarboxamide (R04640, EC 5.3.1.16). Catalysed by phosphoribosylformimino-5-aminoimidazole carboxamide ribotide isomerase: hisA (A6U84_12190).
(5) N-(5'-Phospho-D-1'-ribulosylformimino)-5-amino-1-(5''-phospho-D-ribosyl)-4-imidazolecarboxamide => D-erythro-1-(Imidazol-4-yl)glycerol 3-phosphate. N-(5'-Phospho-D-1'-ribulosylformimino)-5-amino-1-(5''-phospho-D-ribosyl)-4-imidazolecarboxamide + L-Glutamine <=> D-erythro-1-(Imidazol-4-yl)glycerol 3-phosphate + 1-(5'-Phosphoribosyl)-5-amino-4-imidazolecarboxamide + L-Glutamate (R04558, EC 4.3.2.10). Catalysed by imidazole glycerol-phosphate synthase subunit HisF: hisF (A6U84_12185); imidazole glycerol-phosphate synthase subunit HisH: hisH (A6U84_12195).
(6) D-erythro-1-(Imidazol-4-yl)glycerol 3-phosphate => 3-(Imidazol-4-yl)-2-oxopropyl phosphate. D-erythro-1-(Imidazol-4-yl)glycerol 3-phosphate <=> 3-(Imidazol-4-yl)-2-oxopropyl phosphate + H2O (R03457, EC 4.2.1.19). Catalysed by imidazoleglycerol-phosphate dehydratase: hisB (A6U84_12205).
(7) 3-(Imidazol-4-yl)-2-oxopropyl phosphate => L-Histidinol phosphate. L-Histidinol phosphate + 2-Oxoglutarate <=> 3-(Imidazol-4-yl)-2-oxopropyl phosphate + L-Glutamate (R03243, EC 2.6.1.9). Catalysed by histidinol-phosphate aminotransferase: A6U84_03190, hisC (A6U84_17015).
(8) L-Histidinol phosphate => L-Histidinol. L-Histidinol phosphate + H2O <=> L-Histidinol + Orthophosphate (R03013, EC 3.1.3.15). Catalysed by histidinol-phosphatase: hisN (A6U84_18020).
(9) L-Histidinol => L-Histidinal. L-Histidinol + NAD+ <=> L-Histidinal + NADH + H+ (R03012, EC 1.1.1.23). Catalysed by histidinol dehydrogenase: hisD (A6U84_00840).
(10) L-Histidinal => L-Histidine. L-Histidinal + H2O + NAD+ <=> L-Histidine + NADH + H+ (R01163, EC 1.1.1.23). Catalysed by histidinol dehydrogenase: hisD.

Shikimate pathway, phosphoenolpyruvate + erythrose-4P => chorismate (module M00022, complete in this genome):
(1) Phosphoenolpyruvate + D-Erythrose 4-phosphate => 2-Dehydro-3-deoxy-D-arabino-heptonate 7-phosphate. Phosphoenolpyruvate + D-Erythrose 4-phosphate + H2O <=> 2-Dehydro-3-deoxy-D-arabino-heptonate 7-phosphate + Orthophosphate (R01826, EC 2.5.1.54). Catalysed by 3-deoxy-7-phosphoheptulonate synthase: A6U84_06085.
(2) 2-Dehydro-3-deoxy-D-arabino-heptonate 7-phosphate => 3-Dehydroquinate. 2-Dehydro-3-deoxy-D-arabino-heptonate 7-phosphate <=> 3-Dehydroquinate + Orthophosphate (R03083, EC 4.2.3.4). Catalysed by 3-dehydroquinate synthase: aroB (A6U84_17080).
(3) 3-Dehydroquinate => 3-Dehydroshikimate. 3-Dehydroquinate <=> 3-Dehydroshikimate + H2O (R03084, EC 4.2.1.10). Catalysed by 3-dehydroquinate dehydratase II: aroQ (A6U84_04815), aroQ (A6U84_20960).
(4) 3-Dehydroshikimate => Shikimate. Shikimate + NADP+ <=> 3-Dehydroshikimate + NADPH + H+ (R02413, EC 1.1.1.25). Catalysed by shikimate dehydrogenase: A6U84_12005.
(5) Shikimate => Shikimate 3-phosphate. ATP + Shikimate <=> ADP + Shikimate 3-phosphate (R02412, EC 2.7.1.71). Catalysed by shikimate kinase: A6U84_17085.
(6) Shikimate 3-phosphate => 5-O-(1-Carboxyvinyl)-3-phosphoshikimate. Phosphoenolpyruvate + Shikimate 3-phosphate <=> Orthophosphate + 5-O-(1-Carboxyvinyl)-3-phosphoshikimate (R03460, EC 2.5.1.19). Catalysed by 3-phosphoshikimate 1-carboxyvinyltransferase: A6U84_01320.
(7) 5-O-(1-Carboxyvinyl)-3-phosphoshikimate => Chorismate. 5-O-(1-Carboxyvinyl)-3-phosphoshikimate <=> Chorismate + Orthophosphate (R01714, EC 4.2.3.5). Catalysed by chorismate synthase: aroC (A6U84_01885).

Tryptophan biosynthesis, chorismate => tryptophan (module M00023, complete in this genome):
(1) Chorismate => Anthranilate. Chorismate + Ammonia <=> Anthranilate + Pyruvate + H2O (R00985, EC 4.1.3.27). Catalysed by anthranilate synthase: A6U84_09210. Alternatively: Chorismate + L-Glutamine <=> Anthranilate + Pyruvate + L-Glutamate (R00986, EC 4.1.3.27). Catalysed by anthranilate synthase: A6U84_09210.
(2) Anthranilate => N-(5-Phospho-D-ribosyl)anthranilate. N-(5-Phospho-D-ribosyl)anthranilate + Diphosphate <=> Anthranilate + 5-Phospho-alpha-D-ribose 1-diphosphate (R01073, EC 2.4.2.18). Catalysed by anthranilate phosphoribosyltransferase: trpD (A6U84_06435).
(3) N-(5-Phospho-D-ribosyl)anthranilate <=> 1-(2-Carboxyphenylamino)-1-deoxy-D-ribulose 5-phosphate (R03509, EC 5.3.1.24). Catalysed by phosphoribosylanthranilate isomerase: A6U84_12075.
(4) 1-(2-Carboxyphenylamino)-1-deoxy-D-ribulose 5-phosphate => Indoleglycerol phosphate. 1-(2-Carboxyphenylamino)-1-deoxy-D-ribulose 5-phosphate <=> Indoleglycerol phosphate + CO2 + H2O (R03508, EC 4.1.1.48). Catalysed by indole-3-glycerol phosphate synthase: trpC (A6U84_06440).
(5) Indoleglycerol phosphate => L-Tryptophan. L-Serine + Indoleglycerol phosphate <=> L-Tryptophan + D-Glyceraldehyde 3-phosphate + H2O (R02722, EC 4.2.1.20). Catalysed by tryptophan synthase alpha chain: trpA (A6U84_12085); tryptophan synthase beta chain: trpB (A6U84_12080).

Ornithine biosynthesis, glutamate => ornithine (module M00028, complete in this genome):
(1) L-Glutamate => N-Acetyl-L-glutamate. Acetyl-CoA + L-Glutamate <=> CoA + N-Acetyl-L-glutamate (R00259, EC 2.3.1.1). Catalysed by glutamate N-acetyltransferase / amino-acid N-acetyltransferase: argJ (A6U84_16590).
(2) N-Acetyl-L-glutamate => N-Acetyl-L-glutamate 5-phosphate. ATP + N-Acetyl-L-glutamate <=> ADP + N-Acetyl-L-glutamate 5-phosphate (R02649, EC 2.7.2.8). Catalysed by acetylglutamate kinase: argB (A6U84_00280).
(3) N-Acetyl-L-glutamate 5-phosphate => N-Acetyl-L-glutamate 5-semialdehyde. N-Acetyl-L-glutamate 5-semialdehyde + Orthophosphate + NADP+ <=> N-Acetyl-L-glutamate 5-phosphate + NADPH + H+ (R03443, EC 1.2.1.38). Catalysed by N-acetyl-gamma-glutamyl-phosphate reductase: argC (A6U84_04410).
(4) N-Acetyl-L-glutamate 5-semialdehyde => N-Acetylornithine. N-Acetylornithine + 2-Oxoglutarate <=> N-Acetyl-L-glutamate 5-semialdehyde + L-Glutamate (R02283, EC 2.6.1.11). Catalysed by acetylornithine/N-succinyldiaminopimelate aminotransferase: A6U84_00510.
(5) N-Acetylornithine => L-Ornithine. N-Acetylornithine + H2O <=> Acetate + L-Ornithine (R00669, EC 3.5.1.16). Catalysed by acetylornithine deacetylase: argE (A6U84_16015). Alternatively: N-Acetylornithine + L-Glutamate <=> L-Ornithine + N-Acetyl-L-glutamate (R02282, EC 2.3.1.35). Catalysed by glutamate N-acetyltransferase / amino-acid N-acetyltransferase: argJ.

Glycolysis, core module involving three-carbon compounds (module M00002, complete in this genome):
(1) Glycerone phosphate <=> D-Glyceraldehyde 3-phosphate. D-Glyceraldehyde 3-phosphate <=> Glycerone phosphate (R01015, EC 5.3.1.1). Catalysed by triosephosphate isomerase (TIM): tpiA (A6U84_06135).
(2) D-Glyceraldehyde 3-phosphate <=> 3-Phospho-D-glyceroyl phosphate. D-Glyceraldehyde 3-phosphate + Orthophosphate + NAD+ <=> 3-Phospho-D-glyceroyl phosphate + NADH + H+ (R01061, EC 1.2.1.12). Catalysed by glyceraldehyde 3-phosphate dehydrogenase (phosphorylating): gap (A6U84_17350).
(3) 3-Phospho-D-glyceroyl phosphate <=> 3-Phospho-D-glycerate. ATP + 3-Phospho-D-glycerate <=> ADP + 3-Phospho-D-glyceroyl phosphate (R01512, EC 2.7.2.3). Catalysed by phosphoglycerate kinase: A6U84_17365.
(4) 3-Phospho-D-glycerate <=> 2-Phospho-D-glycerate. 2-Phospho-D-glycerate <=> 3-Phospho-D-glycerate (R01518, EC 5.4.2.12). Catalysed by 2,3-bisphosphoglycerate-independent phosphoglycerate mutase: gpmI (A6U84_16360).
(5) 2-Phospho-D-glycerate <=> Phosphoenolpyruvate. 2-Phospho-D-glycerate <=> Phosphoenolpyruvate + H2O (R00658, EC 4.2.1.11). Catalysed by enolase 1/2/3: eno (A6U84_05125).
(6) Phosphoenolpyruvate => Pyruvate. ATP + Pyruvate <=> ADP + Phosphoenolpyruvate (R00200, EC 2.7.1.40). Catalysed by pyruvate kinase: pyk (A6U84_17490).

Threonine biosynthesis, aspartate => homoserine => threonine (module M00018, complete in this genome):
(1) L-Aspartate => 4-Phospho-L-aspartate. Reaction R00480 (A6U84_19525), as in step 1 of module M00016.
(2) 4-Phospho-L-aspartate => L-Aspartate 4-semialdehyde. Reaction R02291 (A6U84_10180), as in step 2 of module M00016.
(3) L-Aspartate 4-semialdehyde => L-Homoserine. L-Homoserine + NAD+ <=> L-Aspartate 4-semialdehyde + NADH + H+ (R01773, EC 1.1.1.3). Catalysed by homoserine dehydrogenase: A6U84_05985. Alternatively: L-Homoserine + NADP+ <=> L-Aspartate 4-semialdehyde + NADPH + H+ (R01775, EC 1.1.1.3). Catalysed by homoserine dehydrogenase: A6U84_05985.
(4) L-Homoserine => O-Phospho-L-homoserine. ATP + L-Homoserine <=> ADP + O-Phospho-L-homoserine (R01771, EC 2.7.1.39). Catalysed by homoserine kinase type II: A6U84_02010.
(5) O-Phospho-L-homoserine => L-Threonine. O-Phospho-L-homoserine + H2O <=> L-Threonine + Orthophosphate (R01466, EC 4.2.3.1). Catalysed by threonine synthase: thrC (A6U84_02065).

Pentose phosphate pathway, non-oxidative phase, fructose-6P => ribose-5P (module M00007, complete in this genome):
(1) D-Fructose 6-phosphate + D-Glyceraldehyde 3-phosphate <=> D-Erythrose 4-phosphate + D-Xylulose 5-phosphate (R01067, EC 2.2.1.1). Catalysed by transketolase: tkt (A6U84_17345), A6U84_24825, A6U84_24830.
(2) D-Erythrose 4-phosphate + D-Fructose 6-phosphate <=> Sedoheptulose 7-phosphate + D-Glyceraldehyde 3-phosphate. Sedoheptulose 7-phosphate + D-Glyceraldehyde 3-phosphate <=> D-Erythrose 4-phosphate + D-Fructose 6-phosphate (R08575, EC 2.2.1.2). Catalysed by transaldolase: tal (A6U84_20640).
(3) Sedoheptulose 7-phosphate + D-Glyceraldehyde 3-phosphate <=> D-Ribose 5-phosphate + D-Xylulose 5-phosphate (R01641, EC 2.2.1.1). Catalysed by transketolase: tkt, A6U84_24825, A6U84_24830.
(4) D-Xylulose 5-phosphate <=> D-Ribulose 5-phosphate. D-Ribulose 5-phosphate <=> D-Xylulose 5-phosphate (R01529, EC 5.1.3.1). Catalysed by ribulose-phosphate 3-epimerase: rpe (A6U84_07165).
(5) D-Ribulose 5-phosphate <=> D-Ribose 5-phosphate. D-Ribose 5-phosphate <=> D-Ribulose 5-phosphate (R01056, EC 5.3.1.6). Catalysed by ribose 5-phosphate isomerase A: rpiA (A6U84_06100).

Serine biosynthesis, glycerate-3P => serine (module M00020, complete in this genome):
(1) 3-Phospho-D-glycerate <=> 3-Phosphonooxypyruvate. 3-Phospho-D-glycerate + NAD+ <=> 3-Phosphonooxypyruvate + NADH + H+ (R01513, EC 1.1.1.95). Catalysed by D-3-phosphoglycerate dehydrogenase / 2-oxoglutarate reductase: serA (A6U84_17190).
(2) 3-Phosphonooxypyruvate <=> O-Phospho-L-serine. O-Phospho-L-serine + 2-Oxoglutarate <=> 3-Phosphonooxypyruvate + L-Glutamate (R04173, EC 2.6.1.52). Catalysed by phosphoserine aminotransferase: A6U84_17195.
(3) O-Phospho-L-serine => L-Serine. O-Phospho-L-serine + H2O <=> L-Serine + Orthophosphate (R00582, EC 3.1.3.3). Catalysed by phosphoserine phosphatase: serB (A6U84_08010).

Citrate cycle, first carbon oxidation, oxaloacetate => 2-oxoglutarate (module M00010, complete in this genome):
(1) Oxaloacetate + Acetyl-CoA => Citrate. Citrate + CoA <=> Acetyl-CoA + H2O + Oxaloacetate (R00351, EC 2.3.3.1). Catalysed by citrate synthase: gltA (A6U84_05095).
(2) Citrate => Isocitrate. Citrate <=> cis-Aconitate + H2O (R01325, EC 4.2.1.3). Catalysed by aconitate hydratase 2 / 2-methylisocitrate dehydratase: A6U84_19985; aconitate hydratase A / 2-methylisocitrate dehydratase: acnA (A6U84_11265). Then: Isocitrate <=> cis-Aconitate + H2O (R01900, EC 4.2.1.3). Catalysed by aconitate hydratase 2 / 2-methylisocitrate dehydratase: A6U84_19985; aconitate hydratase A / 2-methylisocitrate dehydratase: acnA. Alternatively: Citrate <=> Isocitrate (R01324, EC 4.2.1.3). Catalysed by aconitate hydratase 2 / 2-methylisocitrate dehydratase: A6U84_19985; aconitate hydratase A / 2-methylisocitrate dehydratase: acnA.
(3) Isocitrate => 2-Oxoglutarate. Isocitrate + NADP+ <=> Oxalosuccinate + NADPH + H+ (R01899, EC 1.1.1.42). Catalysed by isocitrate dehydrogenase: A6U84_07320. Then: Oxalosuccinate <=> 2-Oxoglutarate + CO2 (R00268, EC 1.1.1.42). Catalysed by isocitrate dehydrogenase: A6U84_07320. Alternatively: Isocitrate + NADP+ <=> 2-Oxoglutarate + CO2 + NADPH + H+ (R00267, EC 1.1.1.42). Catalysed by isocitrate dehydrogenase: A6U84_07320.

Proline biosynthesis, glutamate => proline (module M00015, complete in this genome):
(1) L-Glutamate => L-Glutamyl 5-phosphate. ATP + L-Glutamate <=> ADP + L-Glutamyl 5-phosphate (R00239, EC 2.7.2.11). Catalysed by glutamate 5-kinase: proB (A6U84_11720).
(2) L-Glutamyl 5-phosphate => L-Glutamate 5-semialdehyde. L-Glutamate 5-semialdehyde + Orthophosphate + NADP+ <=> L-Glutamyl 5-phosphate + NADPH + H+ (R03313, EC 1.2.1.41). Catalysed by glutamate-5-semialdehyde dehydrogenase: A6U84_11715.
(3) L-Glutamate 5-semialdehyde => (S)-1-Pyrroline-5-carboxylate. L-Glutamate 5-semialdehyde <=> (S)-1-Pyrroline-5-carboxylate + H2O (R03314). Non-enzymatic.
(4) (S)-1-Pyrroline-5-carboxylate => L-Proline. L-Proline + NADP+ <=> (S)-1-Pyrroline-5-carboxylate + NADPH + H+ (R01251, EC 1.5.1.2). Catalysed by pyrroline-5-carboxylate reductase: proC (A6U84_08815).

Arginine biosynthesis, ornithine => arginine (module M00844, complete in this genome):
(1) Carbamoyl phosphate + L-Ornithine => L-Citrulline. Carbamoyl phosphate + L-Ornithine <=> Orthophosphate + L-Citrulline (R01398, EC 2.1.3.3). Catalysed by ornithine carbamoyltransferase: argF (A6U84_00515).
(2) L-Citrulline + L-Aspartate => N-(L-Arginino)succinate. ATP + L-Citrulline + L-Aspartate <=> AMP + Diphosphate + N-(L-Arginino)succinate (R01954, EC 6.3.4.5). Catalysed by argininosuccinate synthase: A6U84_11175.
(3) N-(L-Arginino)succinate => L-Arginine + Fumarate. N-(L-Arginino)succinate <=> Fumarate + L-Arginine (R01086, EC 4.3.2.1). Catalysed by argininosuccinate lyase: argH (A6U84_16940), argH (A6U84_21675).

Cysteine biosynthesis, serine => cysteine (module M00021, complete in this genome):
(1) L-Serine => O-Acetyl-L-serine. L-Serine + Acetyl-CoA <=> O-Acetyl-L-serine + CoA (R00586, EC 2.3.1.30). Catalysed by serine O-acetyltransferase: cysE (A6U84_05920).
(2) O-Acetyl-L-serine + Hydrogen sulfide => L-Cysteine. O-Acetyl-L-serine + Hydrogen sulfide <=> L-Cysteine + Acetate (R00897, EC 2.5.1.47). Catalysed by cysteine synthase: A6U84_04250, cysK (A6U84_13470).

Methionine biosynthesis, aspartate => homoserine => methionine (module M00017, partly present):
(1) L-Aspartate => 4-Phospho-L-aspartate. Reaction R00480 (A6U84_19525), as in step 1 of module M00016.
(2) 4-Phospho-L-aspartate => L-Aspartate 4-semialdehyde. Reaction R02291 (A6U84_10180), as in step 2 of module M00016.
(3) L-Aspartate 4-semialdehyde => L-Homoserine. Reaction R01773 (A6U84_05985), as in step 3 of module M00018. Alternatively: Reaction R01775 (A6U84_05985), as in step 3 of module M00018.
(4) L-Homoserine => O-Succinyl-L-homoserine. Succinyl-CoA + L-Homoserine <=> CoA + O-Succinyl-L-homoserine (R01777, EC 2.3.1.46). Catalysed by homoserine O-succinyltransferase/O-acetyltransferase: metA (A6U84_11425).
(5) O-Succinyl-L-homoserine => L-Cystathionine. Reaction R03260. No gene is listed for this step.
(6) From the product of step 3: L-Homoserine => O-Phospho-L-homoserine. Reaction R01771 (A6U84_02010), as in step 4 of module M00018.
(7) O-Phospho-L-homoserine => L-Cystathionine. Reaction R13363. No gene is listed for this step.
(8) L-Cystathionine => L-Homocysteine. L-Cystathionine + H2O <=> L-Homocysteine + Ammonia + Pyruvate (R01286, EC 4.4.1.13). Catalysed by cysteine-S-conjugate beta-lyase: A6U84_05940.
(9) L-Homocysteine => L-Methionine. 5-Methyltetrahydrofolate + L-Homocysteine <=> Tetrahydrofolate + L-Methionine (R00946, EC 2.1.1.13). Catalysed by 5-methyltetrahydrofolate--homocysteine methyltransferase: metH (A6U84_08570). Alternatively: 5-Methyltetrahydropteroyltri-L-glutamate + L-Homocysteine <=> Tetrahydropteroyltri-L-glutamate + L-Methionine (R04405, EC 2.1.1.14). Catalysed by 5-methyltetrahydropteroyltriglutamate--homocysteine methyltransferase: A6U84_24755.

Phenylalanine biosynthesis, chorismate => phenylpyruvate => phenylalanine (module M00024, partly present):
(1) Chorismate <=> Prephenate (R01715, EC 5.4.99.5). Catalysed by chorismate mutase: A6U84_11335.
(2) Prephenate => Phenylpyruvate. Prephenate <=> Phenylpyruvate + H2O + CO2 (R01373, EC 4.2.1.51). Catalysed by prephenate dehydratase: A6U84_12465.
(3) Phenylpyruvate => L-Phenylalanine. L-Phenylalanine + 2-Oxoglutarate <=> Phenylpyruvate + L-Glutamate (R00694, EC 2.6.1.1, 2.6.1.9). Catalysed by aspartate aminotransferase: A6U84_08760, A6U84_18335, A6U84_25360; histidinol-phosphate aminotransferase: A6U84_03190, hisC.

Isoleucine biosynthesis, pyruvate => 2-oxobutanoate (module M00535, partly present):
(1) Pyruvate => (R)-2-Methylmalate. Reaction R07399. No gene is listed for this step.
(2) (R)-2-Methylmalate => 2-Methylmaleate. (R)-2-Methylmalate <=> 2-Methylmaleate + H2O (R03896, EC 4.2.1.35). Catalysed by 3-isopropylmalate/(R)-2-methylmalate dehydratase large subunit: leuC (A6U84_11385); 3-isopropylmalate/(R)-2-methylmalate dehydratase small subunit: leuD (A6U84_11770).
(3) 2-Methylmaleate => D-erythro-3-Methylmalate. 2-Methylmaleate + H2O <=> D-erythro-3-Methylmalate (R03898, EC 4.2.1.35). Catalysed by 3-isopropylmalate/(R)-2-methylmalate dehydratase large subunit: leuC; 3-isopropylmalate/(R)-2-methylmalate dehydratase small subunit: leuD.
(4) D-erythro-3-Methylmalate => 2-Oxobutanoate. 2-Oxobutanoate + CO2 + NADH + H+ <=> D-erythro-3-Methylmalate + NAD+ (R00994, EC 1.1.1.85). Catalysed by 3-isopropylmalate dehydrogenase: leuB (A6U84_11775).

Further reactions:
N-Acetyl-L-citrulline => L-Citrulline. N-Acetyl-L-citrulline + H2O <=> Acetate + L-Citrulline (R09107, EC 3.5.1.16). Catalysed by acetylornithine deacetylase: argE.
L-Threonine => 2-Oxobutanoate. L-Threonine <=> 2-Oxobutanoate + Ammonia (R00996, EC 4.3.1.19). Catalysed by threonine dehydratase: ilvA (A6U84_04185), A6U84_11495, eutB (A6U84_22235).
L-Methionine => S-Adenosyl-L-methionine. Orthophosphate + Diphosphate + S-Adenosyl-L-methionine <=> ATP + L-Methionine + H2O (R00177, EC 2.5.1.6). Catalysed by S-adenosylmethionine synthetase: metK (A6U84_00190).
S-Adenosyl-L-homocysteine => S-Ribosyl-L-homocysteine. S-Adenosyl-L-homocysteine + H2O <=> S-Ribosyl-L-homocysteine + Adenine (R00194, EC 3.2.2.9). Catalysed by adenosylhomocysteine nucleosidase: A6U84_13325.
L-Arginine => L-Ornithine + Urea. L-Arginine + H2O <=> L-Ornithine + Urea (R00551, EC 3.5.3.1). Catalysed by arginase: rocF (A6U84_18680), rocF (A6U84_26635).
D-Fructose 1,6-bisphosphate <=> D-Glyceraldehyde 3-phosphate. D-Fructose 1,6-bisphosphate <=> Glycerone phosphate + D-Glyceraldehyde 3-phosphate (R01068, EC 4.1.2.13). Catalysed by fructose-bisphosphate aldolase, class I: A6U84_17370.
Prephenate => 3-(4-Hydroxyphenyl)pyruvate. Prephenate + NAD+ <=> 3-(4-Hydroxyphenyl)pyruvate + CO2 + NADH + H+ (R01728, EC 1.3.1.12). Catalysed by cyclohexadieny/prephenate dehydrogenase: A6U84_17010.
3-(4-Hydroxyphenyl)pyruvate => L-Tyrosine. L-Tyrosine + 2-Oxoglutarate <=> 3-(4-Hydroxyphenyl)pyruvate + L-Glutamate (R00734, EC 2.6.1.1, 2.6.1.9). Catalysed by aspartate aminotransferase: A6U84_08760, A6U84_18335, A6U84_25360; histidinol-phosphate aminotransferase: A6U84_03190, hisC.
L-Arogenate => L-Tyrosine. L-Arogenate + NAD+ <=> L-Tyrosine + CO2 + NADH + H+ (R00732, EC 1.3.1.43). Catalysed by cyclohexadieny/prephenate dehydrogenase: A6U84_17010.
L-Arogenate => L-Phenylalanine. L-Arogenate <=> L-Phenylalanine + H2O + CO2 (R00691, EC 4.2.1.51). Catalysed by prephenate dehydratase: A6U84_12465.
D-Ribose 5-phosphate => 5-Phospho-alpha-D-ribose 1-diphosphate. ATP + D-Ribose 5-phosphate <=> AMP + 5-Phospho-alpha-D-ribose 1-diphosphate (R01049, EC 2.7.6.1). Catalysed by ribose-phosphate pyrophosphokinase: A6U84_08855.
Pyruvate => Oxaloacetate. ATP + Pyruvate + HCO3- <=> ADP + Orthophosphate + Oxaloacetate (R00344, EC 6.4.1.1). Catalysed by pyruvate carboxylase: pyc (A6U84_11465).
3-Methyl-2-oxobutanoic acid => alpha-Isopropylmalate. alpha-Isopropylmalate + CoA <=> Acetyl-CoA + 3-Methyl-2-oxobutanoic acid + H2O (R01213, EC 2.3.3.13). Catalysed by 2-isopropylmalate synthase: leuA (A6U84_09090).
alpha-Isopropylmalate => (2R,3S)-3-Isopropylmalate. (2R,3S)-3-Isopropylmalate <=> alpha-Isopropylmalate (R10170, EC 4.2.1.33). Catalysed by 3-isopropylmalate/(R)-2-methylmalate dehydratase large subunit: leuC; 3-isopropylmalate/(R)-2-methylmalate dehydratase small subunit: leuD.
(2R,3S)-3-Isopropylmalate => 4-Methyl-2-oxopentanoate. (2R,3S)-3-Isopropylmalate + NAD+ <=> 4-Methyl-2-oxopentanoate + CO2 + NADH + H+ (R10052, EC 1.1.1.85). Catalysed by 3-isopropylmalate dehydrogenase: leuB.
L-Aspartate <=> Oxaloacetate. L-Aspartate + 2-Oxoglutarate <=> Oxaloacetate + L-Glutamate (R00355, EC 2.6.1.1). Catalysed by aspartate aminotransferase: A6U84_08760, A6U84_18335, A6U84_25360.
L-Glutamate => L-Glutamine. ATP + L-Glutamate + Ammonia <=> ADP + Orthophosphate + L-Glutamine (R00253, EC 6.3.1.2). Catalysed by glutamine synthetase: A6U84_01160, glnA (A6U84_06845), A6U84_08510, A6U84_09795, A6U84_12910, glnT (A6U84_17810).
L-Glutamine => L-Glutamate. 2 L-Glutamate + NADP+ <=> L-Glutamine + 2-Oxoglutarate + NADPH + H+ (R00114, EC 1.4.1.13). Catalysed by glutamate synthase (NADPH) large chain: A6U84_12680, gltB (A6U84_17600); glutamate synthase (NADPH) small chain: A6U84_17590.
L-Threonine <=> Glycine. L-Threonine <=> Glycine + Acetaldehyde (R00751, EC 4.1.2.48). Catalysed by threonine aldolase: A6U84_17605.
Glycine <=> L-Serine. 5,10-Methylenetetrahydrofolate + Glycine + H2O <=> Tetrahydrofolate + L-Serine (R00945, EC 2.1.2.1). Catalysed by glycine hydroxymethyltransferase: A6U84_04045.
L-Serine => Pyruvate. L-Serine <=> Pyruvate + Ammonia (R00220, EC 4.3.1.17, 4.3.1.19). Catalysed by L-serine dehydratase: A6U84_06780; threonine dehydratase: ilvA, A6U84_11495, eutB.
L-Ornithine => L-Proline. L-Ornithine <=> L-Proline + Ammonia (R00671, EC 4.3.1.12). Catalysed by ornithine cyclodeaminase: A6U84_18685, A6U84_26625.
(S)-1-Pyrroline-5-carboxylate => L-Proline. L-Proline + NAD+ <=> (S)-1-Pyrroline-5-carboxylate + NADH + H+ (R01248, EC 1.5.1.2). Catalysed by pyrroline-5-carboxylate reductase: proC.
O-Phospho-L-serine => L-Cysteine. O-Phospho-L-serine + Hydrogen sulfide <=> L-Cysteine + Orthophosphate (R07274, EC 2.5.1.47). Catalysed by cysteine synthase: A6U84_04250, cysK.
L-Histidinol => L-Histidine. L-Histidinol + 2 NAD+ + H2O <=> L-Histidine + 2 NADH + 2 H+ (R01158, EC 1.1.1.23). Catalysed by histidinol dehydrogenase: hisD.
L-Leucine <=> 4-Methyl-2-oxopentanoate. L-Leucine + 2-Oxoglutarate <=> 4-Methyl-2-oxopentanoate + L-Glutamate (R01090, EC 2.6.1.42). Catalysed by branched-chain amino acid aminotransferase: A6U84_02475.

Modules complete in this genome:
Valine/isoleucine biosynthesis, pyruvate => valine / 2-oxobutanoate => isoleucine (M00019)
Serine biosynthesis, glycerate-3P => serine (M00020)
Cysteine biosynthesis, serine => cysteine (M00021)
Shikimate pathway, phosphoenolpyruvate + erythrose-4P => chorismate (M00022)
Tryptophan biosynthesis, chorismate => tryptophan (M00023)
Histidine biosynthesis, PRPP => histidine (M00026)
Ornithine biosynthesis, glutamate => ornithine (M00028)
Citrate cycle, first carbon oxidation, oxaloacetate => 2-oxoglutarate (M00010)
Glycolysis, core module involving three-carbon compounds (M00002)
PRPP biosynthesis, ribose-5P => PRPP (M00005)
Pentose phosphate pathway, non-oxidative phase, fructose-6P => ribose-5P (M00007)
Proline biosynthesis, glutamate => proline (M00015)
Lysine biosynthesis, succinyl-DAP pathway, aspartate => lysine (M00016)
Threonine biosynthesis, aspartate => homoserine => threonine (M00018)
Isoleucine biosynthesis, threonine => 2-oxobutanoate => isoleucine (M00570)
Leucine biosynthesis, 2-oxoisovalerate => 2-oxoisocaproate (M00432)
Arginine biosynthesis, ornithine => arginine (M00844)
